One subsystem of Vibrio_cholerae_O1_biovar_eltor_str._N16961_SEED_model (yw595/SEED), a genome-scale metabolic model of Vibrio cholerae O1 biovar El Tor str. N16961: 8 reactions and 9 genes.

1. chorismate pyruvate-lyase (4-hydroxybenzoate-forming), EC 4.1.3.40
   Chorismate -> Pyruvate + 4-Hydroxybenzoate  (cytosol)
   Genes: peg.95

2. Hydroxybenzoate octaprenyltransferase, EC 2.5.1.-
   4-Hydroxybenzoate + Farnesylfarnesylgeraniol -> PPi + 3-Octaprenyl-4-hydroxybenzoate  (cytosol)
   Genes: peg.94

3. Octaprenyl-hydroxybenzoate decarboxylase, EC 4.1.1.-
   H+ + 3-Octaprenyl-4-hydroxybenzoate -> CO2 + 2-Octaprenylphenol  (cytosol)
   Genes: (peg.2510) or (peg.305)

4. rxn03394, EC 1.14.13.-
   NADPH + O2 + H+ + 2-Octaprenylphenol -> H2O + NADP + 2-Octaprenyl-6-hydroxyphenol  (cytosol)
   Genes: peg.85

5. 2-octaprenyl-6-hydroxyphenol methylase, EC 2.1.1.64
   S-Adenosyl-L-methionine + 2-Octaprenyl-6-hydroxyphenol <-> S-Adenosyl-homocysteine + H+ + 2-Octaprenyl-6-methoxyphenol  (cytosol)
   Genes: peg.4168

6. 2-octaprenyl-6-methoxyphenol hydroxylase
   O2 + 2-Octaprenyl-6-methoxyphenol -> H2O + 2-Octaprenyl-6-methoxy-1,4-benzoquinone  (cytosol)
   Genes: peg.2445

7. rxn03397, EC 2.1.1.-
   S-Adenosyl-L-methionine + 2-Octaprenyl-6-methoxy-1,4-benzoquinone -> S-Adenosyl-homocysteine + H+ + 2-Octaprenyl-3-methyl-6-methoxy-1,4-benzoquinone  (cytosol)
   Genes: peg.83

8. 2-Octaprenyl-3-methyl-6-methoxy-1,4-benzoquinone ,NADPH2:oxygen, EC 1.14.13.-
   NADPH + O2 + 2-Octaprenyl-3-methyl-6-methoxy-1,4-benzoquinone -> H2O + NADP + 2-Octaprenyl-3-methyl-5-hydroxy-6-methoxy-1,4-benzoquinone  (cytosol)
   Genes: peg.2444

Subsystem: Ubiquinone Biosynthesis